AGORA2 Helicobacter pylori CPY6261: Propanoate metabolism
Organism: Helicobacter pylori CPY6261
8 reactions and 11 genes.
Reactions are grouped by the subsystem they have in other AGORA2 strains.

- ATP + proton + Isobutyrate, 2-Methylpropanoate ⇌ 2-Methylpropanoyl phosphate + ADP in the cytoplasm. ATP:branched-chain-fatty-acid 1-phosphotransferase, encoded by WP_000909713.1.
- Water + (S)-methylmalonyl-CoA(5-) ⇌ Methylmalonate + Coenzyme A + proton in the cytoplasm. (S)-Methylmalonyl-CoA hydrolase, encoded by DV55_RS08550.
- Coenzyme A + 3-oxopropanoate + Nicotinamide adenine dinucleotide phosphate ⇌ proton + Malonyl-CoA + Nicotinamide adenine dinucleotide phosphate - reduced in the cytoplasm. 3-Oxopropanoate:NADP+ oxidoreductase (decarboxylating, CoA-acetylating), encoded by DV55_RS07625 or WP_000860963.1.
- Malonyl-CoA + Pyruvate ⇌ Acetyl-CoA + Oxaloacetate in the cytoplasm. Malonyl CoA pyruvate carboxytransferase, encoded by WP_001124569.1 or DV55_RS05425.
- (S)-methylmalonyl-CoA(5-) + Pyruvate ⇌ Oxaloacetate + Propanoyl-CoA in the cytoplasm. S 2 Methyl 3 oxopropanoyl CoA pyruvate carboxyltransferase, encoded by WP_001124569.1 or DV55_RS05425.
- hydrogenphosphate + Propanoyl-CoA → Coenzyme A + Propanoyl phosphate in the cytoplasm. Phosphate acetyltransferase (EC 2.3.1.8), encoded by DV55_RS09650.
- ADP + Propanoyl phosphate ⇌ ATP + Propionate in the cytoplasm. Propionate kinase (EC 2.7.2.1), encoded by DV55_RS09640 or WP_001871012.1.
- ATP + Coenzyme A + Propionate → ADP + hydrogenphosphate + Propanoyl-CoA in the cytoplasm. Acetate Coenzyme A Ligase (ADP-Forming) (EC 6.2.1.13), encoded by (DV55_RS05620 or WP_001190266.1) and unknown gene.

Genes: DV55_RS05620, WP_001190266.1, WP_000909713.1, WP_001124569.1, DV55_RS05425, DV55_RS08550, DV55_RS07625, WP_000860963.1, DV55_RS09640, WP_001871012.1, DV55_RS09650